Transport [c, gm] in Saccharomyces cerevisiae S288C
Subsystem of Model Exported from COBRA Toolbox (hongzhonglu/yeast_GEM_multi_omics_analysis), a genome-scale metabolic model of Saccharomyces cerevisiae S288C. It holds 6 reactions.

reaction | equation | compartment | EC | gene rule | PMID
r_3662: H2O transport, cytoplasm-Golgi membrane | H2O (s_0803) ⇌ H2O (s_2994) | cytoplasm | - | - | -
r_3663: phosphate transport, cytoplasm-Golgi membrane | phosphate (s_1322) ⇌ phosphate (s_2995) | cytoplasm | - | - | -
r_3664: H+ transport, cytoplasm-Golgi membrane | H+ (s_0794) ⇌ H+ (s_3146) | cytoplasm | - | - | -
r_3665: carbon dioxide transport, cytoplasm-Golgi membrane | CO2 (s_0456) ⇌ CO2 (s_3147) | cytoplasm | - | - | -
r_3666: ATP transport, cytoplasm-Golgi membrane | ATP (s_0434) ⇌ ATP (s_3359) | cytoplasm | - | - | -
r_3667: ADP transport, cytoplasm-Golgi membrane | ADP (s_0394) ⇌ ADP (s_3360) | cytoplasm | - | - | -